Reactions with no subsystem in an organism or community that the file does not name (part 1 of 2)
Subsystem of Bacteroides_36 (cgj-tang/MAMBO_MCMC_run), a genome-scale metabolic model of an organism or community that the file does not name. It holds 280 reactions and 227 genes.

1. aminopeptidase (rxn12636_c0)
   H2O + H+ + met-L-ala-L <-> L-Alanine + L-Methionine  (cytosol_0)
   Genes: ((kb|g.1754.peg.2084) or (kb|g.1754.peg.3538)) or ((kb|g.1754.peg.2365) or (kb|g.1754.peg.801))

2. aminopeptidase (rxn12644_c0)
   H2O + ala-L-Thr-L <-> L-Alanine + L-Threonine  (cytosol_0)
   Genes: ((kb|g.1754.peg.2365) or (kb|g.1754.peg.801)) or ((kb|g.1754.peg.2084) or (kb|g.1754.peg.3538))

3. N-Acetylmuramoyl-Ala amidohydrolase (rxn02875_c0), EC 3.5.1.28
   H2O + N-Acetylmuramoyl-Ala <-> L-Alanine + N-Acetyl-D-muramoate  (cytosol_0)
   Genes: kb|g.1754.peg.1945

4. aminopeptidase (rxn12640_c0)
   H2O + ala-L-glu-L <-> L-Glutamate + L-Alanine  (cytosol_0)
   Genes: ((kb|g.1754.peg.2365) or (kb|g.1754.peg.801)) or ((kb|g.1754.peg.2084) or (kb|g.1754.peg.3538))

5. aminopeptidase (rxn12634_c0)
   H2O + gly-glu-L <-> L-Glutamate + Glycine  (cytosol_0)
   Genes: ((kb|g.1754.peg.2365) or (kb|g.1754.peg.801)) or ((kb|g.1754.peg.2084) or (kb|g.1754.peg.3538))

6. Hydrogenobyrinate  <=> Hydrogenobyrinate a,c diamide (rxn11544_c0)
   H2O + 2 ATP + 2 L-Glutamine + Hydrogenobyrinate <-> 2 ADP + PPi + 2 L-Glutamate + Hydrogenobyrinate diamide  (cytosol_0)
   Genes: kb|g.1754.peg.2972

7. 4-Hydroxy-L-glutamate:2-oxoglutarate aminotransferase (rxn02339_c0), EC 2.6.1.23
   2-Oxoglutarate + 4-Hydroxy-L-glutamate <-> L-Glutamate + 4-Hydroxy-2-oxoglutarate  (cytosol_0)
   Genes: (kb|g.1754.peg.2042) or (kb|g.1754.peg.312) or (kb|g.1754.peg.428) or (kb|g.1754.peg.1348)

8. 10-Formyltetrahydrofolate:L-glutamate ligase (ADP-forming) (rxn01210_c0), EC 6.3.2.12, 6.3.2.17
   ATP + L-Glutamate + 10-Formyltetrahydrofolate -> ADP + Phosphate + H+ + 10-Formyl-THF-L-glutamate  (cytosol_0)
   Genes: (kb|g.1754.peg.1016) and (kb|g.1754.peg.1016)

9. GramNegativeBiomass auto biomass (biomass0)
   35.5403 H2O + 40.1102 ATP + 0.00309647 NAD + 0.00309647 NADP + 0.00309647 CoA + 0.00309647 FAD + 0.00309647 Pyridoxal phosphate + 0.00309647 S-Adenosyl-L-methionine + 0.219088 L-Glutamate + 0.00309647 Heme + 0.00309647 Mn2+ + 0.50987 Glycine + 0.00309647 Zn2+ + 0.427934 L-Alanine + 0.135407 GTP + 0.285438 L-Lysine + 0.200831 L-Aspartate + 0.00309647 GSH + 0.00309647 Sulfate + 0.246697 L-Arginine + 0.0841036 CTP + 0.219088 L-Glutamine + 0.179456 L-Serine + 0.00309647 TPP + 0.00309647 Cu2+ + 0.127801 L-Methionine + 0.0908319 UTP + 0.00309647 Ca2+ + 0.0472019 L-Tryptophan + 0.154519 L-Phenylalanine + 0.120677 L-Tyrosine + 0.0761465 L-Cysteine + 0.00309647 Tetrahydrofolate + 0.00309647 Cl- + 0.375389 L-Leucine + 0.0178459 dATP + 0.00309647 Putrescine + 0.0792636 L-Histidine + 0.184355 L-Proline + 0.200831 L-Asparagine + 0.00309647 Co2+ + 0.352233 L-Valine + 0.211073 L-Threonine + 0.00309647 Calomide + 0.00309647 10-Formyltetrahydrofolate + 0.00309647 K+ + 0.00309647 Riboflavin + 0.0141973 dGTP + 0.00309647 Mg + 0.00309647 Spermidine + 0.241799 L-Isoleucine + 0.00309647 5-Methyltetrahydrofolate + 0.0141973 dCTP + 0.0178459 TTP + 0.00309647 Siroheme + 0.0250106 Bactoprenyl diphosphate + 0.00309647 Fe2+ + 0.00309647 fe3 + 0.00309647 ACP + 0.00309647 2-Demethylmenaquinone 8 + 0.0250106 core oligosaccharide lipid A + 0.00309647 Menaquinone 8 + 0.010648 phosphatidylethanolamine dioctadecanoyl + 0.010648 Phosphatidylglycerol dioctadecanoyl + 0.00309647 Ubiquinone-8 + 0.0250106 Peptidoglycan polymer (n subunits) + 0.010648 Diisoheptadecanoylphosphatidylethanolamine + 0.010648 Dianteisoheptadecanoylphosphatidylethanolamine + 0.010648 Diisoheptadecanoylphosphatidylglycerol + 0.010648 Dianteisoheptadecanoylphosphatidylglycerol + 0.010648 Stearoylcardiolipin (B. subtilis) + 0.010648 Isoheptadecanoylcardiolipin (B. subtilis) + 0.010648 Anteisoheptadecanoylcardiolipin (B. subtilis) + Protein biosynthesis + DNA replication + RNA transcription -> 40 ADP + 39.9969 Phosphate + 0.484605 PPi + 40 H+ + 0.00309647 Dimethylbenzimidazole + 0.00309647 Cobinamide + Biomass + 0.00309647 apo-ACP + 0.0250106 Peptidoglycan polymer (n-1 subunits)  (cytosol_0)

10. Peptidoglycan subunit synthesis (rxn10199_c0)
   Undecaprenyl-diphospho-N-acetylmuramoyl--N-acetylglucosamine-L-ala-D-glu-meso-2-6-diaminopimeloyl-D-ala-D-ala + Peptidoglycan polymer (n-1 subunits) <-> Bactoprenyl diphosphate + Peptidoglycan polymer (n subunits)  (cytosol_0)
   Genes: kb|g.1754.peg.1990

11. aminopeptidase (rxn12637_c0), EC 3.4.13.18
   H2O + gly-asp-L <-> Glycine + L-Aspartate  (cytosol_0)
   Genes: ((kb|g.1754.peg.2365) or (kb|g.1754.peg.801)) or ((kb|g.1754.peg.2084) or (kb|g.1754.peg.3538))

12. Gly-Cys aminopeptidase (rxn12844_c0), EC 3.4.11.2
   H2O + Gly-Cys <-> Glycine + L-Cysteine  (cytosol_0)
   Genes: ((kb|g.1754.peg.2365) or (kb|g.1754.peg.801)) or ((kb|g.1754.peg.2084) or (kb|g.1754.peg.3538))

13. aminopeptidase (rxn12645_c0)
   H2O + gly-asn-L <-> Glycine + L-Asparagine  (cytosol_0)
   Genes: ((kb|g.1754.peg.2365) or (kb|g.1754.peg.801)) or ((kb|g.1754.peg.2084) or (kb|g.1754.peg.3538))

14. Gly-Leu aminopeptidase (rxn12845_c0), EC 3.4.11.2
   H2O + Gly-Leu <-> Glycine + L-Leucine  (cytosol_0)
   Genes: ((kb|g.1754.peg.2365) or (kb|g.1754.peg.801)) or ((kb|g.1754.peg.2084) or (kb|g.1754.peg.3538))

15. aminopeptidase (rxn12641_c0), EC 3.4.13.18
   H2O + L-alanylglycine <-> Glycine + L-Alanine  (cytosol_0)
   Genes: ((kb|g.1754.peg.2365) or (kb|g.1754.peg.801)) or ((kb|g.1754.peg.2084) or (kb|g.1754.peg.3538))

16. aminopeptidase (rxn12646_c0), EC 3.4.13.18
   H2O + Gly-Gln <-> Glycine + L-Glutamine  (cytosol_0)
   Genes: ((kb|g.1754.peg.2365) or (kb|g.1754.peg.801)) or ((kb|g.1754.peg.2084) or (kb|g.1754.peg.3538))

17. Gly-Phe aminopeptidase (rxn12846_c0), EC 3.4.11.2
   H2O + Gly-Phe <-> Glycine + L-Phenylalanine  (cytosol_0)
   Genes: ((kb|g.1754.peg.2365) or (kb|g.1754.peg.801)) or ((kb|g.1754.peg.2084) or (kb|g.1754.peg.3538))

18. Gly-Try aminopeptidase (rxn12847_c0), EC 3.4.11.2
   H2O + Gly-Tyr <-> Glycine + L-Tyrosine  (cytosol_0)
   Genes: ((kb|g.1754.peg.2365) or (kb|g.1754.peg.801)) or ((kb|g.1754.peg.2084) or (kb|g.1754.peg.3538))

19. aminopeptidase (rxn12635_c0), EC 3.4.13.18
   H2O + Gly-Met <-> Glycine + L-Methionine  (cytosol_0)
   Genes: ((kb|g.1754.peg.2365) or (kb|g.1754.peg.801)) or ((kb|g.1754.peg.2084) or (kb|g.1754.peg.3538))

20. thiazole phosphate synthesis (rxn09310_c0)
   ATP + L-Tyrosine + L-Cysteine + 1-deoxy-D-xylulose5-phosphate -> H2O + CO2 + PPi + AMP + L-Alanine + 4-Methyl-5--2-phosphoethyl-thiazole + 4-Hydroxy-benzylalcohol  (cytosol_0)
   Genes: (kb|g.1754.peg.2020) and (kb|g.1754.peg.2014) and unknown gene and (kb|g.1754.peg.2329) and unknown gene and (kb|g.1754.peg.2907)

21. aminopeptidase (rxn12633_c0), EC 3.4.13.18
   H2O + ala-L-asp-L <-> L-Alanine + L-Aspartate  (cytosol_0)
   Genes: ((kb|g.1754.peg.2365) or (kb|g.1754.peg.801)) or ((kb|g.1754.peg.2084) or (kb|g.1754.peg.3538))

22. aminopeptidase (rxn12642_c0), EC 3.4.13.18
   H2O + Ala-His <-> L-Alanine + L-Histidine  (cytosol_0)
   Genes: ((kb|g.1754.peg.2365) or (kb|g.1754.peg.801)) or ((kb|g.1754.peg.2084) or (kb|g.1754.peg.3538))

23. aminopeptidase (rxn12639_c0), EC 3.4.13.18
   H2O + Ala-Gln <-> L-Alanine + L-Glutamine  (cytosol_0)
   Genes: ((kb|g.1754.peg.2365) or (kb|g.1754.peg.801)) or ((kb|g.1754.peg.2084) or (kb|g.1754.peg.3538))

24. Lactose galactohydrolase (rxn00816_c0), EC 3.2.1.108, 3.2.1.23
   H2O + LACT <-> D-Glucose + Galactose  (cytosol_0)
   Genes: (kb|g.1754.peg.337) or (kb|g.1754.peg.2366) or (kb|g.1754.peg.2494) or (kb|g.1754.peg.391) or (kb|g.1754.peg.271) or (kb|g.1754.peg.3292) or (kb|g.1754.peg.3133) or (kb|g.1754.peg.672) or (kb|g.1754.peg.2963) or (kb|g.1754.peg.2145) or (kb|g.1754.peg.557) or (kb|g.1754.peg.2513) or (kb|g.1754.peg.3490) or (kb|g.1754.peg.666) or (kb|g.1754.peg.1642) or (kb|g.1754.peg.3001) or (kb|g.1754.peg.2195) or (kb|g.1754.peg.2152) or (kb|g.1754.peg.2838) or (kb|g.1754.peg.3527) or (kb|g.1754.peg.2525) or (kb|g.1754.peg.2461) or (kb|g.1754.peg.820) or (kb|g.1754.peg.3531) or (kb|g.1754.peg.3073) or (kb|g.1754.peg.366)

25. Amylomaltase (maltohexaose) (rxn08129_c0), EC 2.4.1.25
   Maltose + Maltohexaose <-> D-Glucose + Maltoheptaose  (cytosol_0)
   Genes: kb|g.1754.peg.246

26. beta-glucosidase (methyl-alpha-D-glucoside) (rxn09978_c0), EC 3.2.1.21
   H2O + alpha-Methyl-D-glucoside <-> D-Glucose + Methanol  (cytosol_0)
   Genes: kb|g.1754.peg.346

27. xylose isomerase (rxn00223_c0), EC 5.3.1.5
   D-Glucose <-> D-Fructose  (cytosol_0)
   Genes: kb|g.1754.peg.1734

28. ATP:D-fructose 6-phosphotransferase (rxn00547_c0), EC 2.7.1.1, 2.7.1.4
   ATP + D-Fructose <-> ADP + D-fructose-6-phosphate  (cytosol_0)
   Genes: kb|g.1754.peg.2173

29. Pyrophosphate:D-fructose-6-phosphate 1-phosphotransferase (rxn00551_c0), EC 2.7.1.90
   PPi + D-fructose-6-phosphate <-> Phosphate + H+ + D-fructose-1,6-bisphosphate  (cytosol_0)
   Genes: kb|g.1754.peg.1735

30. D-Glucose-6-phosphate ketol-isomerase (rxn00558_c0), EC 5.3.1.9
   D-glucose-6-phosphate <-> D-fructose-6-phosphate  (cytosol_0)
   Genes: kb|g.1754.peg.553

31. D-Mannose-6-phosphate ketol-isomerase (rxn00559_c0), EC 5.3.1.8
   D-mannose-6-phosphate <-> D-fructose-6-phosphate  (cytosol_0)
   Genes: kb|g.1754.peg.807

32. beta-glucosidase (rxn09979_c0), EC 3.2.1.21
   H2O + beta-Methylglucoside <-> D-Glucose + Methanol  (cytosol_0)
   Genes: kb|g.1754.peg.346

33. iron (III) dicitrate transport via ABC system (rxn05557_c0)
   H2O [cytosol_0] + ATP [cytosol_0] + 2 Citrate [extracellular_0] + fe3 [extracellular_0] -> ADP [cytosol_0] + Phosphate [cytosol_0] + H+ [cytosol_0] + 2 Citrate [cytosol_0] + fe3 [cytosol_0]
   Genes: kb|g.1754.peg.1745

34. citrate hydro-lyase (rxn00973_c0), EC 4.2.1.3
   Citrate <-> Isocitrate  (cytosol_0)
   Genes: unknown genes and (kb|g.1754.peg.630)

35. NCAIR synthetase and NCAIR mutase (rxn05229_c0)
   ATP + H2CO3 + AIR -> ADP + Phosphate + H+ + 5'-Phosphoribosyl-4-carboxy-5-aminoimidazole  (cytosol_0)
   Genes: (kb|g.1754.peg.2063) and unknown gene

36. diacylglycerol kinase (n-C16:0) (rxn08297_c0), EC 2.7.1.107
   ATP + 1,2-Diacyl-sn-glycerol dihexadecanoyl <-> ADP + 1,2-dihexadecanoyl-sn-glycerol 3-phosphate  (cytosol_0)
   Genes: kb|g.1754.peg.1841

37. CDP-diacylglycerol synthetase (n-C16:0) (rxn08309_c0), EC 2.7.7.41
   CTP + 1,2-dihexadecanoyl-sn-glycerol 3-phosphate <-> PPi + CDP-1,2-dihexadecanoylglycerol  (cytosol_0)
   Genes: kb|g.1754.peg.1924

38. Phosphatidylserine syntase (n-C16:0) (rxn09208_c0), EC 2.7.8.8
   L-Serine + CDP-1,2-dihexadecanoylglycerol -> CMP + H+ + phosphatidylserine dihexadecanoyl  (cytosol_0)
   Genes: kb|g.1754.peg.11

39. Phosphatidylserine decarboxylase (n-C16:0) (rxn09200_c0), EC 4.1.1.65
   2 H+ + phosphatidylserine dihexadecanoyl <-> CO2 + phosphatidylethanolamine dihexadecanoyl  (cytosol_0)
   Genes: kb|g.1754.peg.419

40. 3-Oxooctodecanoyl-ACP:malonyl-[acyl-carrier-protein] C-acyltransferase (decarboxylating) (rxn05460_c0), EC 2.3.1.0
   H+ + hexadecanoyl-acp + Malonyl-acyl-carrierprotein- -> CO2 + ACP + 3-Oxooctodecanoyl-ACP  (cytosol_0)
   Genes: (kb|g.1754.peg.487) and (kb|g.1754.peg.617)

41. 2-methylpropionyl-CoA:[acyl-carrier-protein] transferase (rxn05408_c0), EC 2.3.1.0
   Isobutyryl-CoA + ACP <-> CoA + isobutyryl-ACP  (cytosol_0)
   Genes: kb|g.1754.peg.1347

42. 2-methylpropionyl-ACP:malonyl-[acyl-carrier-protein] C-acyltransferase (decarboxylating) (rxn05409_c0), EC 2.3.1.0
   H+ + Malonyl-acyl-carrierprotein- + isobutyryl-ACP -> CO2 + ACP + 4-methyl-3-oxo-pentanoyl-ACP  (cytosol_0)
   Genes: (kb|g.1754.peg.487) and (kb|g.1754.peg.617)

43. 13-methyl-tetra-decanoyl-ACP:[acyl-carrier-protein] transferase (rxn05453_c0), EC 2.3.1.0
   CoA + 13-methyl-tetra-decanoyl-ACP <-> fa3coa + ACP  (cytosol_0)
   Genes: kb|g.1754.peg.1347

44. isopentadecanoyl-1-acylglycerol-3-phosphate O-acyltransferase (rxn10217_c0), EC 2.3.1.51
   fa3coa + 1-isopentadecanoyl-sn-glycerol 3-phosphate -> CoA + 1,2-diisopentadecanoyl-sn-glycerol 3-phosphate  (cytosol_0)
   Genes: kb|g.1754.peg.331

45. isopentadecanoyl-Diacylglycerol kinase (rxn10256_c0), EC 2.7.1.107
   ATP + 1,2-Diisopentadecanoyl-sn-glycerol <-> ADP + 1,2-diisopentadecanoyl-sn-glycerol 3-phosphate  (cytosol_0)
   Genes: kb|g.1754.peg.1841

46. isopentadecanoyl-phosphatidate cytidylyltransferase (rxn10223_c0), EC 2.7.7.41
   CTP + 1,2-diisopentadecanoyl-sn-glycerol 3-phosphate <-> PPi + CDP-1,2-diisopentadecanoylglycerol  (cytosol_0)
   Genes: kb|g.1754.peg.1924

47. isopentadecanoyl-CDPdiacylglycerol-serine O-phosphatidyltransferase (rxn10229_c0), EC 2.7.8.8
   L-Serine + CDP-1,2-diisopentadecanoylglycerol -> CMP + H+ + Diisopentadecanoylphosphatidylserine  (cytosol_0)
   Genes: kb|g.1754.peg.11

48. isopentadecanoyl-phosphatidylserine decarboxylase (rxn10235_c0), EC 4.1.1.65
   2 H+ + Diisopentadecanoylphosphatidylserine <-> CO2 + Diisopentadecanoylphosphatidylethanolamine  (cytosol_0)
   Genes: kb|g.1754.peg.419

49. 14-methyl-hexa-decanoyl-ACP:[acyl-carrier-protein] transferase (rxn05452_c0), EC 2.3.1.0
   CoA + 14-methyl-hexa-decanoyl-ACP <-> fa12coa + ACP  (cytosol_0)
   Genes: kb|g.1754.peg.1347

50. anteisoheptadecanoyl-1-acylglycerol-3-phosphate O-acyltransferase (rxn10215_c0), EC 2.3.1.51
   fa12coa + 1-anteisoheptadecanoyl-sn-glycerol 3-phosphate -> CoA + 1,2-dianteisoheptadecanoyl-sn-glycerol 3-phosphate  (cytosol_0)
   Genes: kb|g.1754.peg.331

51. anteisoheptadecanoyl-phosphatidate cytidylyltransferase (rxn10221_c0), EC 2.7.7.41
   CTP + 1,2-dianteisoheptadecanoyl-sn-glycerol 3-phosphate <-> PPi + CDP-1,2-dianteisoheptadecanoylglycerol  (cytosol_0)
   Genes: kb|g.1754.peg.1924

52. anteisoheptadecanoyl-CDPdiacylglycerol-serine O-phosphatidyltransferase (rxn10227_c0), EC 2.7.8.8
   L-Serine + CDP-1,2-dianteisoheptadecanoylglycerol -> CMP + H+ + Dianteisoheptadecanoylphosphatidylserine  (cytosol_0)
   Genes: kb|g.1754.peg.11

53. anteisoheptadecanoyl-phosphatidylserine decarboxylase (rxn10233_c0), EC 4.1.1.65
   2 H+ + Dianteisoheptadecanoylphosphatidylserine <-> CO2 + Dianteisoheptadecanoylphosphatidylethanolamine  (cytosol_0)
   Genes: kb|g.1754.peg.419

54. anteisoheptadecanoyl-CDPdiacylglycerol:sn-glycerol-3-phosphate 3-phosphatidyltransferase (rxn10260_c0), EC 2.7.8.5
   Glycerol-3-phosphate + CDP-1,2-dianteisoheptadecanoylglycerol -> CMP + Dianteisoheptadecanoylphosphatidylglycerophosphate  (cytosol_0)
   Genes: unknown gene

55. anteisoheptadecanoyl-Phosphatidylglycerophosphate phosphohydrolase (rxn10266_c0), EC 3.1.3.27
   H2O + Dianteisoheptadecanoylphosphatidylglycerophosphate -> Phosphate + H+ + Dianteisoheptadecanoylphosphatidylglycerol  (cytosol_0)
   Genes: unknown gene

56. anteisoheptadecanoyl-cardiolipin synthase (rxn10338_c0)
   2 Dianteisoheptadecanoylphosphatidylglycerol <-> Glycerol + Anteisoheptadecanoylcardiolipin (B. subtilis)  (cytosol_0)
   Genes: (kb|g.1754.peg.1135) or (kb|g.1754.peg.3154)

57. isopentadecanoyl-cardiolipin synthase (rxn10340_c0)
   2 Diisopentadecanoylphosphatidylglycerol <-> Glycerol + Isopentadecanoylcardiolipin (B. subtilis)  (cytosol_0)
   Genes: (kb|g.1754.peg.1135) or (kb|g.1754.peg.3154)

58. palmitoyl-cardiolipin synthase (rxn10334_c0)
   2 Phosphatidylglycerol dihexadecanoyl <-> Glycerol + Palmitoylcardiolipin (B. subtilis)  (cytosol_0)
   Genes: (kb|g.1754.peg.1135) or (kb|g.1754.peg.3154)

59. isoheptadecanoyl-cardiolipin synthase (rxn10337_c0)
   2 Diisoheptadecanoylphosphatidylglycerol <-> Glycerol + Isoheptadecanoylcardiolipin (B. subtilis)  (cytosol_0)
   Genes: (kb|g.1754.peg.1135) or (kb|g.1754.peg.3154)

60. Glycerophosphodiester phosphodiesterase (Glycerophosphoglycerol) (rxn08669_c0), EC 3.1.4.46
   H2O + Glycerophosphoglycerol <-> Glycerol-3-phosphate + Glycerol  (cytosol_0)
   Genes: kb|g.1754.peg.1980

61. isoheptadecanoyl-CDPdiacylglycerol:sn-glycerol-3-phosphate 3-phosphatidyltransferase (rxn10259_c0), EC 2.7.8.5
   Glycerol-3-phosphate + CDP-1,2-diisoheptadecanoylglycerol -> CMP + Diisoheptadecanoylphosphatidylglycerophosphate  (cytosol_0)
   Genes: unknown gene

62. isoheptadecanoyl-Phosphatidylglycerophosphate phosphohydrolase (rxn10265_c0), EC 3.1.3.27
   H2O + Diisoheptadecanoylphosphatidylglycerophosphate -> Phosphate + H+ + Diisoheptadecanoylphosphatidylglycerol  (cytosol_0)
   Genes: unknown gene

63. isoheptadecanoyl-glycerol-3-phosphate O-acyltransferase (rxn10205_c0), EC 2.3.1.15
   Glycerol-3-phosphate + fa11coa -> CoA + 1-isoheptadecanoyl-sn-glycerol 3-phosphate  (cytosol_0)
   Genes: unknown gene

64. isoheptadecanoyl-1-acylglycerol-3-phosphate O-acyltransferase (rxn10214_c0), EC 2.3.1.51
   fa11coa + 1-isoheptadecanoyl-sn-glycerol 3-phosphate -> CoA + 1,2-diisoheptadecanoyl-sn-glycerol 3-phosphate  (cytosol_0)
   Genes: kb|g.1754.peg.331

65. isoheptadecanoyl-Diacylglycerol kinase (rxn10253_c0), EC 2.7.1.107
   ATP + 1,2-Diisoheptadecanoyl-sn-glycerol <-> ADP + 1,2-diisoheptadecanoyl-sn-glycerol 3-phosphate  (cytosol_0)
   Genes: kb|g.1754.peg.1841

66. isoheptadecanoyl-phosphatidate cytidylyltransferase (rxn10220_c0), EC 2.7.7.41
   CTP + 1,2-diisoheptadecanoyl-sn-glycerol 3-phosphate <-> PPi + CDP-1,2-diisoheptadecanoylglycerol  (cytosol_0)
   Genes: kb|g.1754.peg.1924

67. isoheptadecanoyl-CDPdiacylglycerol-serine O-phosphatidyltransferase (rxn10226_c0), EC 2.7.8.8
   L-Serine + CDP-1,2-diisoheptadecanoylglycerol -> CMP + H+ + Diisoheptadecanoylphosphatidylserine  (cytosol_0)
   Genes: kb|g.1754.peg.11

68. isoheptadecanoyl-phosphatidylserine decarboxylase (rxn10232_c0), EC 4.1.1.65
   2 H+ + Diisoheptadecanoylphosphatidylserine <-> CO2 + Diisoheptadecanoylphosphatidylethanolamine  (cytosol_0)
   Genes: kb|g.1754.peg.419

69. anteisoheptadecanoyl-glycerol-3-phosphate O-acyltransferase (rxn10206_c0), EC 2.3.1.15
   Glycerol-3-phosphate + fa12coa -> CoA + 1-anteisoheptadecanoyl-sn-glycerol 3-phosphate  (cytosol_0)
   Genes: unknown gene

70. anteisopentadecanoyl-cardiolipin synthase (rxn10341_c0)
   2 Dianteisopentadecanoylphosphatidylglycerol <-> Glycerol + Anteisopentadecanoylcardiolipin (B. subtilis)  (cytosol_0)
   Genes: (kb|g.1754.peg.1135) or (kb|g.1754.peg.3154)

71. myristoyl-cardiolipin synthase (rxn10335_c0)
   2 Phosphatidylglycerol ditetradecanoyl <-> Glycerol + Myristoylcardiolipin (B. subtilis)  (cytosol_0)
   Genes: (kb|g.1754.peg.1135) or (kb|g.1754.peg.3154)

72. isohexadecanoyl-cardiolipin synthase (rxn10342_c0)
   2 Diisohexadecanoylphosphatidylglycerol <-> Glycerol + Isohexadecanoylcardiolipin (B. subtilis)  (cytosol_0)
   Genes: (kb|g.1754.peg.1135) or (kb|g.1754.peg.3154)

73. isotetradecanoyl-cardiolipin synthase (rxn10339_c0)
   2 Diisotetradecanoylphosphatidylglycerol <-> Glycerol + Isotetradecanoylcardiolipin (B. subtilis)  (cytosol_0)
   Genes: (kb|g.1754.peg.1135) or (kb|g.1754.peg.3154)

74. stearoyl-cardiolipin synthase (rxn10336_c0)
   2 Phosphatidylglycerol dioctadecanoyl <-> Glycerol + Stearoylcardiolipin (B. subtilis)  (cytosol_0)
   Genes: (kb|g.1754.peg.1135) or (kb|g.1754.peg.3154)

75. anteisoheptadecanoyl-Diacylglycerol kinase (rxn10254_c0), EC 2.7.1.107
   ATP + 1,2-Dianteisoheptadecanoyl-sn-glycerol <-> ADP + 1,2-dianteisoheptadecanoyl-sn-glycerol 3-phosphate  (cytosol_0)
   Genes: kb|g.1754.peg.1841

76. stearyl-ACP:[acyl-carrier-protein] transferase (rxn05459_c0), EC 2.3.1.3
   CoA + Octodecanoyl-ACP <-> strcoa + ACP  (cytosol_0)
   Genes: kb|g.1754.peg.1347

77. stearoyl-1-acylglycerol-3-phosphate O-acyltransferase (rxn10213_c0), EC 2.3.1.51
   strcoa + 1-octadecanoyl-sn-glycerol 3-phosphate -> CoA + 1,2-dioctadecanoyl-sn-glycerol 3-phosphate  (cytosol_0)
   Genes: kb|g.1754.peg.331

78. CDP-diacylglycerol synthetase (n-C18:0) (rxn08311_c0), EC 2.7.7.41
   CTP + 1,2-dioctadecanoyl-sn-glycerol 3-phosphate <-> PPi + CDP-1,2-dioctadecanoylglycerol  (cytosol_0)
   Genes: kb|g.1754.peg.1924

79. Phosphatidylserine syntase (n-C18:0) (rxn09210_c0), EC 2.7.8.8
   L-Serine + CDP-1,2-dioctadecanoylglycerol -> CMP + H+ + phosphatidylserine dioctadecanoyl  (cytosol_0)
   Genes: kb|g.1754.peg.11

80. Phosphatidylserine decarboxylase (n-C18:0) (rxn09202_c0), EC 4.1.1.65
   2 H+ + phosphatidylserine dioctadecanoyl <-> CO2 + phosphatidylethanolamine dioctadecanoyl  (cytosol_0)
   Genes: kb|g.1754.peg.419

81. diacylglycerol kinase (n-C18:0) (rxn08299_c0), EC 2.7.1.107
   ATP + 1,2-Diacyl-sn-glycerol dioctadecanoyl <-> ADP + 1,2-dioctadecanoyl-sn-glycerol 3-phosphate  (cytosol_0)
   Genes: kb|g.1754.peg.1841

82. 3-methylbutanoyl-CoA:[acyl-carrier-protein] transferase (rxn05383_c0), EC 2.3.1.0
   Isovaleryl-CoA + ACP <-> CoA + isovaleryl-ACP  (cytosol_0)
   Genes: kb|g.1754.peg.1347

83. 3-methylbutanoyl-ACP:malonyl-[acyl-carrier-protein] C-acyltransferase (decarboxylating) (rxn05384_c0), EC 2.3.1.0
   H+ + Malonyl-acyl-carrierprotein- + isovaleryl-ACP -> CO2 + ACP + 5-methyl-3-oxo-hexanoyl-ACP  (cytosol_0)
   Genes: (kb|g.1754.peg.487) and (kb|g.1754.peg.617)

84. 14-methyl-pentadecanoyl-ACP:[acyl-carrier-protein] transferase (rxn05456_c0), EC 2.3.1.0
   CoA + 14-methyl-pentadecanoyl-ACP <-> fa6coa + ACP  (cytosol_0)
   Genes: kb|g.1754.peg.1347

85. isohexadecanoyl-1-acylglycerol-3-phosphate O-acyltransferase (rxn10219_c0), EC 2.3.1.51
   fa6coa + 1-isohexadecanoyl-sn-glycerol 3-phosphate -> CoA + 1,2-diisohexadecanoyl-sn-glycerol 3-phosphate  (cytosol_0)
   Genes: kb|g.1754.peg.331

86. isohexadecanoyl-phosphatidate cytidylyltransferase (rxn10225_c0), EC 2.7.7.41
   CTP + 1,2-diisohexadecanoyl-sn-glycerol 3-phosphate <-> PPi + CDP-1,2-diisohexadecanoylglycerol  (cytosol_0)
   Genes: kb|g.1754.peg.1924

87. isohexadecanoyl-CDPdiacylglycerol-serine O-phosphatidyltransferase (rxn10231_c0), EC 2.7.8.8
   L-Serine + CDP-1,2-diisohexadecanoylglycerol -> CMP + H+ + Diisohexadecanoylphosphatidylserine  (cytosol_0)
   Genes: kb|g.1754.peg.11

88. isohexadecanoyl-phosphatidylserine decarboxylase (rxn10237_c0), EC 4.1.1.65
   2 H+ + Diisohexadecanoylphosphatidylserine <-> CO2 + Diisohexadecanoylphosphatidylethanolamine  (cytosol_0)
   Genes: kb|g.1754.peg.419

89. isohexadecanoyl-Diacylglycerol kinase (rxn10258_c0), EC 2.7.1.107
   ATP + 1,2-Diisohexadecanoyl-sn-glycerol <-> ADP + 1,2-diisohexadecanoyl-sn-glycerol 3-phosphate  (cytosol_0)
   Genes: kb|g.1754.peg.1841

90. 12-methyl-tridecanoyl-ACP:[acyl-carrier-protein] transferase (rxn05455_c0), EC 2.3.1.0
   CoA + 12-methyl-tridecanoyl-ACP <-> fa1coa + ACP  (cytosol_0)
   Genes: kb|g.1754.peg.1347

91. isotetradecanoyl-1-acylglycerol-3-phosphate O-acyltransferase (rxn10216_c0), EC 2.3.1.51
   fa1coa + 1-isotetradecanoyl-sn-glycerol 3-phosphate -> CoA + 1,2-diisotetradecanoyl-sn-glycerol 3-phosphate  (cytosol_0)
   Genes: kb|g.1754.peg.331

92. isotetradecanoyl-Diacylglycerol kinase (rxn10255_c0), EC 2.7.1.107
   ATP + 1,2-Diisotetradecanoyl-sn-glycerol <-> ADP + 1,2-diisotetradecanoyl-sn-glycerol 3-phosphate  (cytosol_0)
   Genes: kb|g.1754.peg.1841

93. isotetradecanoyl-phosphatidate cytidylyltransferase (rxn10222_c0), EC 2.7.7.41
   CTP + 1,2-diisotetradecanoyl-sn-glycerol 3-phosphate <-> PPi + CDP-1,2-diisotetradecanoylglycerol  (cytosol_0)
   Genes: kb|g.1754.peg.1924

94. isotetradecanoyl-CDPdiacylglycerol-serine O-phosphatidyltransferase (rxn10228_c0), EC 2.7.8.8
   L-Serine + CDP-1,2-diisotetradecanoylglycerol -> CMP + H+ + Diisotetradecanoylphosphatidylserine  (cytosol_0)
   Genes: kb|g.1754.peg.11

95. isotetradecanoyl-phosphatidylserine decarboxylase (rxn10234_c0), EC 4.1.1.65
   2 H+ + Diisotetradecanoylphosphatidylserine <-> CO2 + Diisotetradecanoylphosphatidylethanolamine  (cytosol_0)
   Genes: kb|g.1754.peg.419

96. 12-methyl-tetra-decanoyl-ACP:[acyl-carrier-protein] transferase (rxn05451_c0), EC 2.3.1.0
   CoA + 12-methyl-tetra-decanoyl-ACP <-> fa4coa + ACP  (cytosol_0)
   Genes: kb|g.1754.peg.1347

97. anteisopentadecanoyl-1-acylglycerol-3-phosphate O-acyltransferase (rxn10218_c0), EC 2.3.1.51
   fa4coa + 1-anteisopentadecanoyl-sn-glycerol 3-phosphate -> CoA + 1,2-dianteisopentadecanoyl-sn-glycerol 3-phosphate  (cytosol_0)
   Genes: kb|g.1754.peg.331

98. anteisopentadecanoyl-Diacylglycerol kinase (rxn10257_c0), EC 2.7.1.107
   ATP + 1,2-Dianteisopentadecanoyl-sn-glycerol <-> ADP + 1,2-dianteisopentadecanoyl-sn-glycerol 3-phosphate  (cytosol_0)
   Genes: kb|g.1754.peg.1841

99. anteisopentadecanoyl-phosphatidate cytidylyltransferase (rxn10224_c0), EC 2.7.7.41
   CTP + 1,2-dianteisopentadecanoyl-sn-glycerol 3-phosphate <-> PPi + CDP-1,2-dianteisopentadecanoylglycerol  (cytosol_0)
   Genes: kb|g.1754.peg.1924

100. anteisopentadecanoyl-CDPdiacylglycerol-serine O-phosphatidyltransferase (rxn10230_c0), EC 2.7.8.8
   L-Serine + CDP-1,2-dianteisopentadecanoylglycerol -> CMP + H+ + Dianteisopentadecanoylphosphatidylserine  (cytosol_0)
   Genes: kb|g.1754.peg.11

101. anteisopentadecanoyl-phosphatidylserine decarboxylase (rxn10236_c0), EC 4.1.1.65
   2 H+ + Dianteisopentadecanoylphosphatidylserine <-> CO2 + Dianteisopentadecanoylphosphatidylethanolamine  (cytosol_0)
   Genes: kb|g.1754.peg.419

102. 2-methylbutanoyl-CoA:[acyl-carrier-protein] transferase (rxn05358_c0), EC 2.3.1.0
   2-Methylbutyryl-CoA + ACP <-> CoA + 2-methylbutyryl-ACP  (cytosol_0)
   Genes: kb|g.1754.peg.1347

103. 4-methyl-3-oxo-hexanoyl-ACP:malonyl-[acyl-carrier-protein] C-acyltransferase (decarboxylating) (rxn05359_c0), EC 2.3.1.0
   H+ + Malonyl-acyl-carrierprotein- + 2-methylbutyryl-ACP -> CO2 + ACP + 4-methyl-3-oxo-hexanoyl-ACP  (cytosol_0)
   Genes: (kb|g.1754.peg.487) and (kb|g.1754.peg.617)

104. tetradecanoyl-ACP:[acyl-carrier-protein] transferase (rxn05457_c0)
   CoA + Myristoyl-ACP <-> Myristoyl-CoA + ACP  (cytosol_0)
   Genes: kb|g.1754.peg.1347

105. myristoyl-1-acylglycerol-3-phosphate O-acyltransferase (rxn10212_c0), EC 2.3.1.51
   Myristoyl-CoA + 1-tetradecanoyl-sn-glycerol 3-phosphate -> CoA + 1,2-ditetradecanoyl-sn-glycerol 3-phosphate  (cytosol_0)
   Genes: kb|g.1754.peg.331

106. diacylglycerol kinase (n-C14:0) (rxn08295_c0), EC 2.7.1.107
   ATP + 1,2-Diacyl-sn-glycerol ditetradecanoyl <-> ADP + 1,2-ditetradecanoyl-sn-glycerol 3-phosphate  (cytosol_0)
   Genes: kb|g.1754.peg.1841

107. CDP-diacylglycerol synthetase (n-C14:0) (rxn08307_c0), EC 2.7.7.41
   CTP + 1,2-ditetradecanoyl-sn-glycerol 3-phosphate <-> PPi + CDP-1,2-ditetradecanoylglycerol  (cytosol_0)
   Genes: kb|g.1754.peg.1924

108. Phosphatidylserine syntase (n-C14:0) (rxn09206_c0), EC 2.7.8.8
   L-Serine + CDP-1,2-ditetradecanoylglycerol -> CMP + H+ + phosphatidylserine ditetradecanoyl  (cytosol_0)
   Genes: kb|g.1754.peg.11

109. Phosphatidylserine decarboxylase (n-C14:0) (rxn09198_c0), EC 4.1.1.65
   2 H+ + phosphatidylserine ditetradecanoyl <-> CO2 + phosphatidylethanolamine ditetradecanoyl  (cytosol_0)
   Genes: kb|g.1754.peg.419

110. 15-methyl-hexa-decanoyl-ACP:[acyl-carrier-protein] transferase (rxn05454_c0), EC 2.3.1.0
   CoA + 15-methyl-hexa-decanoyl-ACP <-> fa11coa + ACP  (cytosol_0)
   Genes: kb|g.1754.peg.1347

111. 4-methyl-3-oxo-hexanoyl-ACP:NADP+ oxidoreductase (rxn05360_c0), EC 1.1.1.0
   NADPH + H+ + 4-methyl-3-oxo-hexanoyl-ACP <-> NADP + 4-methyl-3-hydroxy-hexanoyl-ACP  (cytosol_0)
   Genes: kb|g.1754.peg.2181

112. 4-methyl-3-hydroxy-hexanoyl-ACP hydro-lyase (rxn05361_c0), EC 4.2.1.0
   4-methyl-3-hydroxy-hexanoyl-ACP <-> H2O + 4-methyl-trans-hex-2-enoyl-ACP  (cytosol_0)
   Genes: kb|g.1754.peg.2472

113. 4-methyl-trans-hex-2-enoyl-ACP:NAD+ oxidoreductase (A-specific) (rxn05433_c0), EC 1.3.1.0
   NADH + H+ + 4-methyl-trans-hex-2-enoyl-ACP -> NAD + 4-methyl-hexanoyl-ACP  (cytosol_0)
   Genes: kb|g.1754.peg.1625

114. 4-methyl-hexanoyl-ACP:malonyl-[acyl-carrier-protein] C-acyltransferase (decarboxylating) (rxn05363_c0), EC 2.3.1.0
   H+ + Malonyl-acyl-carrierprotein- + 4-methyl-hexanoyl-ACP -> CO2 + ACP + 6-methyl-3-oxo-octanoyl-ACP  (cytosol_0)
   Genes: (kb|g.1754.peg.487) and (kb|g.1754.peg.617)

115. 6-methyl-3-oxo-octanoyl-ACP:NADP+ oxidoreductase (rxn05364_c0), EC 1.1.1.0
   NADPH + H+ + 6-methyl-3-oxo-octanoyl-ACP <-> NADP + 6-methyl-3-hydroxy-octanoyl-ACP  (cytosol_0)
   Genes: kb|g.1754.peg.2181

116. 6-methyl-3-hydroxy-octanoyl-ACP hydro-lyase (rxn05365_c0), EC 4.2.1.0
   6-methyl-3-hydroxy-octanoyl-ACP <-> H2O + 6-methyl-trans-oct-2-enoyl-ACP  (cytosol_0)
   Genes: kb|g.1754.peg.2472

117. 6-methyl-trans-oct-2-enoyl-ACP:NAD+ oxidoreductase (A-specific) (rxn05434_c0), EC 1.3.1.0
   NADH + H+ + 6-methyl-trans-oct-2-enoyl-ACP -> NAD + 6-methyl-octanoyl-ACP  (cytosol_0)
   Genes: kb|g.1754.peg.1625

118. 6-methyl-octanoyl-ACP:malonyl-[acyl-carrier-protein] C-acyltransferase (decarboxylating) (rxn05367_c0), EC 2.3.1.0
   H+ + Malonyl-acyl-carrierprotein- + 6-methyl-octanoyl-ACP -> CO2 + ACP + 8-methyl-3-oxo-decanoyl-ACP  (cytosol_0)
   Genes: (kb|g.1754.peg.487) and (kb|g.1754.peg.617)

119. 8-methyl-3-oxo-decanoyl-ACP:NADP+ oxidoreductase (rxn05368_c0), EC 1.1.1.0
   NADPH + H+ + 8-methyl-3-oxo-decanoyl-ACP <-> NADP + 8-methyl-3-hydroxy-decanoyl-ACP  (cytosol_0)
   Genes: kb|g.1754.peg.2181

120. 8-methyl-3-hydroxy-decanoyl-ACP hydro-lyase (rxn05369_c0), EC 4.2.1.0
   8-methyl-3-hydroxy-decanoyl-ACP <-> H2O + 8-methyl-trans-dec-2-enoyl-ACP  (cytosol_0)
   Genes: kb|g.1754.peg.2472

121. 8-methyl-trans-dec-2-enoyl-ACP:NAD+ oxidoreductase (A-specific) (rxn05435_c0), EC 1.3.1.0
   NADH + H+ + 8-methyl-trans-dec-2-enoyl-ACP -> NAD + 8-methyl-decanoyl-ACP  (cytosol_0)
   Genes: kb|g.1754.peg.1625

122. 8-methyl-decanoyl-ACP:malonyl-[acyl-carrier-protein] C-acyltransferase (decarboxylating) (rxn05371_c0), EC 2.3.1.0
   H+ + Malonyl-acyl-carrierprotein- + 8-methyl-decanoyl-ACP -> CO2 + ACP + 10-methyl-3-oxo-dodecanoyl-ACP  (cytosol_0)
   Genes: (kb|g.1754.peg.487) and (kb|g.1754.peg.617)

123. 10-methyl-3-oxo-dodecanoyl-ACP:NADP+ oxidoreductase (rxn05372_c0), EC 1.1.1.0
   NADPH + H+ + 10-methyl-3-oxo-dodecanoyl-ACP <-> NADP + 10-methyl-3-hydroxy-dodecanoyl-ACP  (cytosol_0)
   Genes: kb|g.1754.peg.2181

124. 10-methyl-3-hydroxy-dodecanoyl-ACP hydro-lyase (rxn05373_c0), EC 4.2.1.0
   10-methyl-3-hydroxy-dodecanoyl-ACP <-> H2O + 10-methyl-trans-dodec-2-enoyl-ACP  (cytosol_0)
   Genes: kb|g.1754.peg.2472

125. 10-methyl-trans-dodec-2-enoyl-ACP:NAD+ oxidoreductase (A-specific) (rxn05436_c0), EC 1.3.1.0
   NADH + H+ + 10-methyl-trans-dodec-2-enoyl-ACP -> NAD + 10-methyl-dodecanoyl-ACP  (cytosol_0)
   Genes: kb|g.1754.peg.1625

126. 10-methyl-dodecanoyl-ACP:malonyl-[acyl-carrier-protein] C-acyltransferase (decarboxylating) (rxn05375_c0), EC 2.3.1.0
   H+ + Malonyl-acyl-carrierprotein- + 10-methyl-dodecanoyl-ACP -> CO2 + ACP + 12-methyl-3-oxo-tetra-decanoyl-ACP  (cytosol_0)
   Genes: (kb|g.1754.peg.487) and (kb|g.1754.peg.617)

127. 12-methyl-3-oxo-tetra-decanoyl-ACP:NADP+ oxidoreductase (rxn05376_c0), EC 1.1.1.0
   NADPH + H+ + 12-methyl-3-oxo-tetra-decanoyl-ACP <-> NADP + 12-methyl-3-hydroxy-tetra-decanoyl-ACP  (cytosol_0)
   Genes: kb|g.1754.peg.2181

128. 12-methyl-3-hydroxy-tetra-decanoyl-ACP hydro-lyase (rxn05377_c0), EC 4.2.1.0
   12-methyl-3-hydroxy-tetra-decanoyl-ACP <-> H2O + 12-methyl-trans-tetra-dec-2-enoyl-ACP  (cytosol_0)
   Genes: kb|g.1754.peg.2472

129. 12-methyl-trans-tetra-dec-2-enoyl-ACP:NAD+ oxidoreductase (A-specific) (rxn05437_c0), EC 1.3.1.0
   NADH + H+ + 12-methyl-trans-tetra-dec-2-enoyl-ACP -> NAD + 12-methyl-tetra-decanoyl-ACP  (cytosol_0)
   Genes: kb|g.1754.peg.1625

130. 12-methyl-tetra-decanoyl-ACP:malonyl-[acyl-carrier-protein] C-acyltransferase (decarboxylating) (rxn05379_c0), EC 2.3.1.0
   H+ + Malonyl-acyl-carrierprotein- + 12-methyl-tetra-decanoyl-ACP -> CO2 + ACP + 14-methyl-3-oxo-hexa-decanoyl-ACP  (cytosol_0)
   Genes: (kb|g.1754.peg.487) and (kb|g.1754.peg.617)

131. 14-methyl-3-oxo-hexa-decanoyl-ACP:NADP+ oxidoreductase (rxn05380_c0), EC 1.1.1.0
   NADPH + H+ + 14-methyl-3-oxo-hexa-decanoyl-ACP <-> NADP + 14-methyl-3-hydroxy-hexa-decanoyl-ACP  (cytosol_0)
   Genes: kb|g.1754.peg.2181

132. 14-methyl-3-hydroxy-hexa-decanoyl-ACP hydro-lyase (rxn05381_c0), EC 4.2.1.0
   14-methyl-3-hydroxy-hexa-decanoyl-ACP <-> H2O + 14-methyl-trans-hexa-dec-2-enoyl-ACP  (cytosol_0)
   Genes: kb|g.1754.peg.2472

133. 14-methyl-trans-hexa-dec-2-enoyl-ACP:NAD+ oxidoreductase (A-specific) (rxn05438_c0), EC 1.3.1.0
   NADH + H+ + 14-methyl-trans-hexa-dec-2-enoyl-ACP -> NAD + 14-methyl-hexa-decanoyl-ACP  (cytosol_0)
   Genes: kb|g.1754.peg.1625

134. 5-methyl-3-oxo-hexanoyl-ACP:NADP+ oxidoreductase (rxn05385_c0), EC 1.1.1.0
   NADPH + H+ + 5-methyl-3-oxo-hexanoyl-ACP <-> NADP + 5-methyl-3-hydroxy-hexanoyl-ACP  (cytosol_0)
   Genes: kb|g.1754.peg.2181

135. 5-methyl-3-hydroxy-hexanoyl-ACP hydro-lyase (rxn05386_c0), EC 4.2.1.0
   5-methyl-3-hydroxy-hexanoyl-ACP <-> H2O + 5-methyl-trans-hex-2-enoyl-ACP  (cytosol_0)
   Genes: kb|g.1754.peg.2472

136. 5-methyl-trans-hex-2-enoyl-ACP:NAD+ oxidoreductase (A-specific) (rxn05439_c0), EC 1.3.1.0
   NADH + H+ + 5-methyl-trans-hex-2-enoyl-ACP -> NAD + 5-methyl-hexanoyl-ACP  (cytosol_0)
   Genes: kb|g.1754.peg.1625

137. 5-methyl-hexanoyl-ACP:malonyl-[acyl-carrier-protein] C-acyltransferase (decarboxylating) (rxn05388_c0), EC 2.3.1.0
   H+ + Malonyl-acyl-carrierprotein- + 5-methyl-hexanoyl-ACP -> CO2 + ACP + 7-methyl-3-oxo-octanoyl-ACP  (cytosol_0)
   Genes: (kb|g.1754.peg.487) and (kb|g.1754.peg.617)

138. 7-methyl-3-oxo-octanoyl-ACP:NADP+ oxidoreductase (rxn05389_c0), EC 1.1.1.0
   NADPH + H+ + 7-methyl-3-oxo-octanoyl-ACP <-> NADP + 7-methyl-3-hydroxy-octanoyl-ACP  (cytosol_0)
   Genes: kb|g.1754.peg.2181

139. 7-methyl-3-hydroxy-octanoyl-ACP hydro-lyase (rxn05390_c0), EC 4.2.1.0
   7-methyl-3-hydroxy-octanoyl-ACP <-> H2O + 7-methyl-trans-oct-2-enoyl-ACP  (cytosol_0)
   Genes: kb|g.1754.peg.2472

140. 7-methyl-trans-oct-2-enoyl-ACP:NAD+ oxidoreductase (A-specific) (rxn05440_c0), EC 1.3.1.0
   NADH + H+ + 7-methyl-trans-oct-2-enoyl-ACP -> NAD + 7-methyl-octanoyl-ACP  (cytosol_0)
   Genes: kb|g.1754.peg.1625

141. 7-methyl-octanoyl-ACP:malonyl-[acyl-carrier-protein] C-acyltransferase (decarboxylating) (rxn05392_c0), EC 2.3.1.0
   H+ + Malonyl-acyl-carrierprotein- + 7-methyl-octanoyl-ACP -> CO2 + ACP + 9-methyl-3-oxo-decanoyl-ACP  (cytosol_0)
   Genes: (kb|g.1754.peg.487) and (kb|g.1754.peg.617)